Valine, leucine and isoleucine degradation in Corynebacterium diphtheriae
Subsystem of 1717.381 (emmamglass/ProbioticsAndWomensHealth), a genome-scale metabolic model of Corynebacterium diphtheriae. It holds 16 reactions and 18 genes.
The model file names no subsystems; reactions are grouped by the subsystem or pathway that their identifiers have in BiGG, VMH, KEGG or MetaCyc, so a group may be only a fragment of its pathway.
The model names genes by KEGG entries, such as cdp:CD241_0965. These are probably homologs, not this organism's own genes.

reaction | equation | compartment | EC | gene rule | PMID
rxn01996_c: Methylmalonyl-Coa Epimerase | L-methylmalonyl-CoA ⇌ D-methylmalonyl-CoA | cytosol | 5.1.99.1 | cdp:CD241_0965 | -
rxn02949_c: (S)-3-Hydroxyisobutyryl-CoA hydro-lyase | Methacrylyl-CoA + H2O ⇌ (S)-3-Hydroxyisobutyryl-CoA | cytosol | 4.2.1.17 | bsd:BLASA_3031 or cdi:DIP0789 or dex:HWD60_13890 or cdp:CD241_0797 | -
rxn37861_c: Unsaturated Acyl-Coa Hydratase | 2-methyl-3-hydroxy-butyryl-CoA ⇌ Tiglyl-CoA + H2O | cytosol | 4.2.1.17 | bsd:BLASA_3031 or cdi:DIP0789 or dex:HWD60_13890 or cdp:CD241_0797 | -
rxn20619_c: Propionyl-Coa Carboxylase | ATP + Propionyl-CoA + H2CO3 → ADP + Phosphate + H+ + D-methylmalonyl-CoA | cytosol | 6.4.1.3 | cdr:CDHC03_0574 or cdh:CDB402_2049 or cdz:CD31A_0664 or cdw:CDPW8_0658 | -
rxn20202_c: (R)-Methylmalonyl-Coa Coa-Carbonylmutase | L-methylmalonyl-CoA ⇌ Succinyl-CoA | cytosol | 5.4.99.2 | cdi:DIP1273 or cdp:CD241_1203 | -
rxn38055_c: Valine Transaminase | L-Valine + 2-Oxoglutarate ⇌ L-Glutamate + 3-Methyl-2-oxobutanoate | cytosol | 2.6.1.42, 2.6.1.6 | cdz:CD31A_1650 | -
rxn38053_c: Isoleucine Transaminase | L-Isoleucine + 2-Oxoglutarate ⇌ L-Glutamate + 3MOP | cytosol | 2.6.1.42 | cdz:CD31A_1650 | -
rxn38054_c: BRANCHED-CHAINAMINOTRANSFERLEU-RXN | L-Leucine + 2-Oxoglutarate ⇌ L-Glutamate + 4MOP | cytosol | 2.6.1.42, 2.6.1.6, 2.6.1.67 | cdz:CD31A_1650 | -
rxn02926_c: L-3-Amino-isobutanoate:2-oxoglutarate aminotransferase | L-3-Amino-isobutyrate + 2-Oxoglutarate ⇌ 3-Oxo-2-methylpropanoate + L-Glutamate | cytosol | 2.6.1.22 | csta:CSTAT_03615 | -
rxn35554_c: 3-methyl-2-oxobutanoate dehydrogenase, 4-Methyl-2-oxopentanoate transforming | 4MOP + TPP + H+ ⇌ 3-Methyl-1-hydroxybutyl-TPP + CO2 | cytosol | 1.2.4.4 | vbs:EGM51_15505 or phm:PSMK_10410 | -
rxn35553_c: 3-methyl-2-oxobutanoate dehydrogenase, 3-Methyl-2-oxopentanoate transforming | 3MOP + TPP + H+ ⇌ 2-Methyl-1-hydroxybutyl-TPP + CO2 | cytosol | 1.2.4.4 | vbs:EGM51_15505 or phm:PSMK_10410 | -
rxn35549_c: 3-methyl-2-oxobutanoate dehydrogenase | TPP + H+ + 3-Methyl-2-oxobutanoate ⇌ CO2 + 2-Methyl-1-hydroxypropyl-TPP | cytosol | 1.2.4.4 | vbs:EGM51_15505 or phm:PSMK_10410 | -
rxn35551_c: 3-methyl-2-oxobutanoate dehydrogenase, 2-Methyl-1-hydroxypropyl-ThPP transforming | 2-Methyl-1-hydroxypropyl-TPP + Lipoamide ⇌ TPP + S-(2-Methylpropionyl)-dihydrolipoamide | cytosol | 1.2.4.4 | vbs:EGM51_15505 or phm:PSMK_10410 | -
rxn35544_c: 3-Hydroxy-2-methylpropanoate:NAD+ oxidoreductase | (2R)-3-hydroxy-2-methylpropanoate + NAD ⇌ (2S)-2-methyl-3-oxopropanoate + NADH + H+ | cytosol | 1.1.1.31, 1.1.1.35 | blut:EW640_11700 or cpl:Cp3995_0282 | -
rxn27956_c: Isovaleryl-Coa Dehydrogenase | Isovaleryl-CoA + FAD ⇌ FADH2 + Dimethylacryloyl-CoA | cytosol | 1.3.8.4, 1.3.99.10, 1.3.99.3 | srn:A4G23_04199 | -
rxn35541_c: Enoyl-Coa Hydratase, 3-Hydroxyisovaleryl-Coa Forming | Dimethylacryloyl-CoA + H2O ⇌ 3-Hydroxyisovaleryl-CoA | cytosol | 4.2.1.17 | bsd:BLASA_3031 or cdi:DIP0789 or dex:HWD60_13890 or cdp:CD241_0797 | -